One subsystem of Path2Models BMID000000141844, a genome-scale metabolic model of Thermovibrio ammonificans (strain DSM 15698 / JCM 12110 / HB-1): 18 reactions and 20 genes.
The model assigns no subsystems; reactions are grouped by the KEGG pathway of their KEGG reaction, so a group may be only a fragment of its pathway. Arrows are two-way because the pipeline did not curate directions.

reaction | equation | compartment | EC | gene rule | PMID
1-Deoxy-D-xylulose-5-phosphate pyruvate-lyase (carboxylating) | H(+) + pyruvate + D-glyceraldehyde 3-phosphate <=> CO(2) + 1-deoxy-D-xylulose 5-phosphate(2-) | intracellular | 2.2.1.7 | Theam_0011 or MetaCyc_GI3X_11_MONOMER | -
1-Deoxy-D-xylulose-5-phosphate isomeroreductase | H(+) + NADPH + 1-deoxy-D-xylulose 5-phosphate(2-) <=> 2-C-methyl-D-erythritol 4-phosphate(2-) + NADP(+) | intracellular | 1.1.1.267 | Theam_0569 or MetaCyc_GI3X_587_MONOMER | -
CTP: 2-C-Methyl-D-erythritol 4-phosphate cytidylyltransferase | H(+) + diphosphate(3-) + 4-CDP-2-C-methyl-D-erythritol(2-) <=> H(+) + 2-C-methyl-D-erythritol 4-phosphate(2-) + CTP(3-) | intracellular | 2.7.7.60 | Theam_1334 or MetaCyc_GI3X_1370_MONOMER | -
dimethyallyl diphosphate:NADP+ oxidoreductase | Dimethylallyl diphosphate + H2O + NADP(+) <=> H(+) + NADPH + 1-hydroxy-2-methyl-2-(E)-butenyl 4-diphosphate | intracellular | 1.17.1.2 | Theam_1692 or MetaCyc_GI3X_1751_MONOMER | -
(E)-4-hydroxy-3-methylbut-2-en-1-yl-diphosphate:oxidized ferredoxin oxidoreductase (hydrating) | H(+) + 2-C-methyl-D-erythritol 2,4-cyclic diphosphate(2-) + 2 reduced ferredoxin <=> 2 oxidized ferredoxin + H2O + 1-hydroxy-2-methyl-2-(E)-butenyl 4-diphosphate | intracellular | 1.17.7.1 | Theam_0605 or MetaCyc_GI3X_624_MONOMER | -
R08210 | Dimethylallyl diphosphate + H2O + NAD(+) <=> H(+) + NADH(2-) + 1-hydroxy-2-methyl-2-(E)-butenyl 4-diphosphate | intracellular | 1.17.1.2 | Theam_1692 | -
isopentenyl-diphosphate:NAD(P)+ oxidoreductase | H2O + NADP(+) + Isopentenyl diphosphate <=> H(+) + NADPH + 1-hydroxy-2-methyl-2-(E)-butenyl 4-diphosphate | intracellular | 1.17.1.2 | Theam_1692 or MetaCyc_GI3X_1751_MONOMER | -
isopentenyl-diphosphate:NAD+ oxidoreductase | H2O + NAD(+) + Isopentenyl diphosphate <=> H(+) + NADH(2-) + 1-hydroxy-2-methyl-2-(E)-butenyl 4-diphosphate | intracellular | 1.17.1.2 | Theam_1692 | -
geranylgeranyl reductase | H(+) + Geranylgeranyl diphosphate + 3 NADPH <=> 3 NADP(+) + Phytyl diphosphate | intracellular | 1.3.1.83 | MetaCyc_GI3X_242_MONOMER | -
ATP:4-(Cytidine 5'-diphospho)-2-C-methyl-D-erythritol 2-phosphotransferase | H(+) + 4-CDP-2-C-methyl-D-erythritol 2-phosphate + ADP <=> 4-CDP-2-C-methyl-D-erythritol(2-) + ATP | intracellular | 2.7.1.148 | Theam_1638 or MetaCyc_GI3X_1688_MONOMER | -
2-Phospho-4-(cytidine 5'-diphospho)-2-C-methyl-D-erythritol CMP-lyase (cyclizing) | 4-CDP-2-C-methyl-D-erythritol 2-phosphate <=> 2-C-methyl-D-erythritol 2,4-cyclic diphosphate(2-) + CMP | intracellular | 4.6.1.12 | Theam_0616 or MetaCyc_GI3X_635_MONOMER | -
Isopentenyl-diphosphate delta3-delta2-isomerase | Dimethylallyl diphosphate <=> Isopentenyl diphosphate | intracellular | 5.3.3.2 | - | -
GPPSYN-RXN | Dimethylallyl diphosphate + Isopentenyl diphosphate <=> Geranyl diphosphate + diphosphate(3-) | intracellular | 2.5.1.1, 2.5.1.10, 2.5.1.29 | Theam_0010 | -
Geranyl-diphosphate:isopentenyl-diphosphate geranyltrans-transferase | Geranyl diphosphate + Isopentenyl diphosphate <=> diphosphate(3-) + Farnesyl diphosphate | intracellular | 2.5.1.1, 2.5.1.10, 2.5.1.29 | Theam_0010 | -
(2E,6E)-farnesyl-diphosphate:isopentenyl-diphosphate cistransferase (adding 8 isopentenyl units) | Farnesyl diphosphate + 8 Isopentenyl diphosphate <=> 8 diphosphate(3-) + Undecaprenyl diphosphate | intracellular | 2.5.1.31 | Theam_0920 or MetaCyc_GI3X_943_MONOMER | -
trans,trans-Farnesyl-diphosphate:isopentenyl-diphosphate farnesyltranstransferase | Farnesyl diphosphate + Isopentenyl diphosphate <=> diphosphate(3-) + Geranylgeranyl diphosphate | intracellular | 2.5.1.29 | Theam_0010 | -
(2E,6E)-farnesyl-diphosphate:isopentenyl-diphosphate farnesyltranstransferase (adding 5 isopentenyl units) | Farnesyl diphosphate + 5 Isopentenyl diphosphate <=> 5 diphosphate(3-) + all-trans-Octaprenyl diphosphate | intracellular | 2.5.1.90 | Theam_0081 | -
ATP:(R)-mevalonate 5-phosphotransferase | H(+) + (R)-5-phosphonatomevalonate(3-) + ADP <=> ATP + (R)-mevalonate | intracellular | 2.7.1.36 | MetaCyc_GI3X_361_MONOMER | -

Subsystem: Terpenoid backbone biosynthesis